796942.0 (lanl/friendlyNets): Ubiquinone and other terpenoid-quinone biosynthesis
Organism: Stomatobaculum longum
11 reactions and 2 genes.
The model file names no subsystems; reactions are grouped by the subsystem or pathway that their identifiers have in BiGG, VMH, KEGG or MetaCyc, so a group may be only a fragment of its pathway.

1. L-Tyrosine:2-oxoglutarate aminotransferase (rxn00527_c0), EC 2.6.1.1, 2.6.1.5, 2.6.1.57
   2-Oxoglutarate + L-Tyrosine <=> L-Glutamate + p-hydroxyphenylpyruvate  (cytosol)
   Genes: EHO18176.1 or EHO18176.1 or EHO16610.1 or EHO18176.1

2. chorismate pyruvate-lyase (4-hydroxybenzoate-forming) (rxn00966_c0), EC 4.1.3.40
   Chorismate => 4-Hydroxybenzoate + Pyruvate  (cytosol)

3. all-trans-octaprenyl-diphosphate:4-hydroxybenzoate 3-octaprenyltransferase (rxn03893_c0), EC 2.5.1.-, 2.5.1.39
   4-Hydroxybenzoate + Farnesylfarnesylgeraniol => 3-Octaprenyl-4-hydroxybenzoate + PPi + H+  (cytosol)

4. Chorismate hydroxymutase (rxn01258_c0), EC 5.4.4.2, 5.4.99.6
   Chorismate => Isochorismate  (cytosol)

5. 2-succinyl-5-enolpyruvyl-6-hydroxy-3-cyclohexene-1-carboxylate synthase (rxn11702_c0), EC 2.2.1.9
   Isochorismate + 2-Oxoglutarate + H+ => CO2 + 2-Succinyl-5-enolpyruvyl-6-hydroxy-3-cyclohexene-1-carboxylate  (cytosol)

6. 2-succinyl-6-hydroxy-2,4-cyclohexadiene-1-carboxylate synthase (rxn11703_c0), EC 4.2.99.20
   2-Succinyl-5-enolpyruvyl-6-hydroxy-3-cyclohexene-1-carboxylate => SHCHC + Pyruvate  (cytosol)

7. (1R,6R)-6-hydroxy-2-succinylcyclohexa-2,4-diene-1-carboxylate hydrolyase (2-succinylbenzoate-forming) (rxn02832_c0), EC 4.2.1.113
   SHCHC => H2O + Succinylbenzoate  (cytosol)

8. O-Succinylbenzoate:CoA ligase (AMP-forming) (rxn02831_c0), EC 6.2.1.26
   Succinylbenzoate + ATP + CoA => PPi + AMP + H+ + Succinylbenzoyl-CoA  (cytosol)

9. rxn03396 (rxn03396_c0), EC 1.14.13.-
   2-Octaprenyl-6-methoxyphenol + NADPH + O2 => H2O + NADP + H+ + 2-Octaprenyl-6-methoxy-1,4-benzoquinone  (cytosol)

10. rxn03397_c0, EC 2.1.1.201
   2-Octaprenyl-6-methoxy-1,4-benzoquinone + S-Adenosyl-L-methionine => 2-Octaprenyl-3-methyl-6-methoxy-1,4-benzoquinone + S-Adenosyl-homocysteine + H+  (cytosol)

11. 2-Octaprenyl-3-methyl-6-methoxy-1,4-benzoquinone ,NADPH2:oxygen oxidoreductase (rxn04139_c0), EC 1.14.13.-
   NADPH + O2 + H+ + 2-Octaprenyl-3-methyl-6-methoxy-1,4-benzoquinone => 2-Octaprenyl-3-methyl-5-hydroxy-6-methoxy-1,4-benzoquinone + H2O + NADP  (cytosol)

Genes: EHO18176.1, EHO16610.1